Organism: Homo sapiens
Category: Metabolic

Summary
A triglyceride (TG, triacylglycerol, TAG, or triacylglyceride) is an ester derived from glycerol and three fatty acids. Triglycerides are the main constituents of body fat in humans and other animals, as well as vegetable fat. They are also present in the blood to enable the bidirectional transference of adipose fat and blood glucose from the liver, and are a major component of human skin oils. (Wikipedia) De novo biosynthesis of triglycerides is also known as the phosphatidic acid pathway, and it is mainly associated with the liver and adipose tissue. All membrane-localized enzymes are coloured dark green in the image. First, dihydroxyacetone phosphate (or glycerone phosphate) from glycolysis is used by the cytosolic enzyme glycerol-3-phosphate dehydrogenase [NAD(+)] to synthesize sn-glycerol 3-phosphate. Second, the mitochondrial outer membrane enzyme glycerol-3-phosphate acyltransferase esterifies an acyl-group to the sn-1 position of sn-glycerol 3-phosphate to form 1-acyl-sn-glycerol 3-phosphate (lysophosphatidic acid or LPA). The next three steps are localized to the endoplasmic reticulum membrane. The enzyme 1-acyl-sn-glycerol-3-phosphate acyltransferase converts LPA into phosphatidic acid (1,2-diacyl-sn-glycerol 3-phosphate) by esterifying an acyl-group to the sn-2 position of the glycerol backbone. Next, magnesium-dependent phosphatidate phosphatase catalyzes the conversion of phosphatidic acid into diacylglycerol. Last, the enzyme diacylglycerol O-acyltransferase synthesizes triacylglycerol from diacylglycerol and a fatty acyl-CoA.

Reactions
1. NADH + Dihydroxyacetone phosphate + Hydrogen Ion => NAD + Glycerol 3-phosphate; enzyme: Glycerol-3-phosphate dehydrogenase [NAD(+)], cytoplasmic (GPD1)
2. Arachidonyl-CoA + Glycerol 3-phosphate => Coenzyme A + LPA(20:4(5Z,8Z,11Z,14Z)/0:0); enzyme: Glycerol-3-phosphate acyltransferase 1, mitochondrial (GPAM)
3. LPA(20:4(5Z,8Z,11Z,14Z)/0:0) + Stearidonoyl-CoA => Coenzyme A + PA(20:4(5Z,8Z,11Z,14Z)/18:4(6Z,9Z,12Z,15Z)); enzyme: 1-acyl-sn-glycerol-3-phosphate acyltransferase alpha (AGPAT1)
4. Water + PA(20:4(5Z,8Z,11Z,14Z)/18:4(6Z,9Z,12Z,15Z)) => DG(20:4(5Z,8Z,11Z,14Z)/18:4(6Z,9Z,12Z,15Z)/0:0) + Phosphate; enzyme: Phosphatidate phosphatase LPIN1 (LPIN1)
5. Clupanodonoyl-CoA + DG(20:4(5Z,8Z,11Z,14Z)/18:4(6Z,9Z,12Z,15Z)/0:0) => Coenzyme A + TG(20:4(5Z,8Z,11Z,14Z)/18:4(6Z,9Z,12Z,15Z)/22:5(7Z,10Z,13Z,16Z,19Z)); enzyme: Diacylglycerol O-acyltransferase 1 (DGAT1)

Linked pathways
Glycolysis via Dihydroxyacetone phosphate

Proteins
Glycerol-3-phosphate acyltransferase 1, mitochondrial (GPAM, Q9HCL2); Glycerol-3-phosphate dehydrogenase [NAD(+)], cytoplasmic (GPD1, P21695); 1-acyl-sn-glycerol-3-phosphate acyltransferase alpha (AGPAT1, Q99943); Diacylglycerol O-acyltransferase 1 (DGAT1, O75907); Phosphatidate phosphatase LPIN1 (LPIN1, Q14693)

Metabolites
Arachidonyl-CoA; Clupanodonoyl-CoA; Coenzyme A; DG(20:4(5Z,8Z,11Z,14Z)/18:4(6Z,9Z,12Z,15Z)/0:0); Dihydroxyacetone phosphate; Glycerol 3-phosphate; Hydrogen Ion; LPA(20:4(5Z,8Z,11Z,14Z)/0:0); NAD; NADH; PA(20:4(5Z,8Z,11Z,14Z)/18:4(6Z,9Z,12Z,15Z)); Phosphate; Stearidonoyl-CoA; TG(20:4(5Z,8Z,11Z,14Z)/18:4(6Z,9Z,12Z,15Z)/22:5(7Z,10Z,13Z,16Z,19Z)); Water

References
PMID 18238778, PMID 21873652, PMID 16214399, PMID 8944226, PMID 24549054, PMID 7772607, PMID 14702039, PMID 17974005

Pathway: De Novo Triacylglycerol Biosynthesis TG(20:4(5Z,8Z,11Z,14Z)/18:4(6Z,9Z,12Z,15Z)/22:5(7Z,10Z,13Z,16Z,19Z)) (SMP0024933, PW025808)